Pyrimidine metabolism in Alteromonas australica
Subsystem of KBase model GCF_000730385.1, a genome-scale metabolic model of Alteromonas australica. It holds 41 reactions and 33 genes.
The model file names no subsystems; reactions are grouped by the subsystem or pathway that their identifiers have in BiGG, VMH, KEGG or MetaCyc, so a group may be only a fragment of its pathway.

reaction | equation | compartment | EC | gene rule | PMID
ATP:CMP phosphotransferase | ATP + CMP + H+ <-> ADP + CDP | cytosol | 2.7.4.14, 2.7.4.25 | cmk | -
2'-Deoxycytidine diphosphate:oxidized-thioredoxin 2'-oxidoreductase | CDP + trdrd -> H2O + dCDP + trdox | cytosol | 1.17.4.1 | nrdB or nrdA | -
ATP:dCDP phosphotransferase | ATP + dCDP <-> ADP + dCTP | cytosol | 2.7.4.6 | ndk | -
dCTP aminohydrolase | H2O + H+ + dCTP -> NH3 + dUTP | cytosol | 3.5.4.13 | dcd | -
ATP:dUDP phosphotransferase | ATP + dUDP <-> ADP + dUTP | cytosol | 2.7.4.6 | ndk | -
ATP:dCMP phosphotransferase | ATP + H+ + dCMP <-> ADP + dCDP | cytosol | 2.7.4.14, 2.7.4.25 | cmk | -
NADPH:oxidized-thioredoxin oxidoreductase | NADPH + H+ + trdox <-> NADP + trdrd | cytosol | 1.6.4.5, 1.8.1.9 | EP13_RS10520 and trxB | -
2'-Deoxyuridine 5'-diphosphate:oxidized-thioredoxin 2'-oxidoreductase | UDP + trdrd -> H2O + dUDP + trdox | cytosol | 1.17.4.1 | nrdB or nrdA | -
ATP:CDP phosphotransferase | ATP + CDP <-> ADP + CTP | cytosol | 2.7.4.6 | ndk | -
UTP:ammonia ligase(ADP-forming) | ATP + NH3 + UTP <-> ADP + Phosphate + CTP + 2 H+ | cytosol | 6.3.4.2 | EP13_RS04395 | -
CTP aminohydrolase | H2O + CTP + H+ -> NH3 + UTP | cytosol | 3.5.4.13 | dcd | -
UTP:L-glutamine amido-ligase (ADP-forming) | H2O + ATP + L-Glutamine + UTP -> ADP + Phosphate + L-Glutamate + CTP + 2 H+ | cytosol | 6.3.4.2 | EP13_RS04395 | -
UTP:cytidine 5'-phosphotransferase | UTP + Cytidine <-> UDP + CMP + H+ | cytosol | 2.7.1.48 | udk | -
ATP:UDP phosphotransferase | ATP + UDP <-> ADP + UTP | cytosol | 2.7.4.6 | ndk | -
Orotidine-5'-phosphate:diphosphate phospho-alpha-D-ribosyl-transferase | PRPP + Orotate -> PPi + H+ + Orotidylic acid | cytosol | 2.4.2.10 | pyrE | -
orotidine-5'-phosphate carboxy-lyase (UMP-forming) | H+ + Orotidylic acid -> CO2 + UMP | cytosol | 4.1.1.23 | pyrF | -
GTP:uridine 5'-phosphotransferase | GTP + Uridine <-> GDP + H+ + UMP | cytosol | 2.7.1.48 | udk | -
ATP:uridine 5'-phosphotransferase | ATP + Uridine <-> ADP + H+ + UMP | cytosol | 2.7.1.48 | udk | -
ITP:uridine 5'-phosphotransferase | ITP + Uridine <-> H+ + IDP + UMP | cytosol | 2.7.1.48 | udk | -
ITP:cytidine 5'-phosphotransferase | ITP + Cytidine <-> CMP + H+ + IDP | cytosol | 2.7.1.48 | cmk | -
ATP:UMP phosphotransferase | ATP + H+ + UMP -> ADP + UDP | cytosol | 2.7.4.14, 2.7.4.22, 2.7.4.4 | - | -
(S)-Dihydroorotate amidohydrolase | H2O + S-Dihydroorotate <-> H+ + N-Carbamoyl-L-aspartate | cytosol | 3.5.2.3 | pyrC | -
GTP:cytidine 5'-phosphotransferase | GTP + Cytidine <-> GDP + CMP + H+ | cytosol | 2.7.1.-, 2.7.1.48 | udk | -
uracil hydro-lyase (adding D-ribose 5-phosphate;pseudouridine-5'-phosphate-forming) | Uracil + ribose-5-phosphate -> H2O + Pseudouridine 5'-phosphate | cytosol | 3.2.-.-, 4.2.1.70 | (truA and truB) or (rluD and rluA and rluB and EP13_RS08800 and rluC and EP13_RS05865) | -
UMP:diphosphate phospho-alpha-D-ribosyltransferase | Uracil + PRPP -> PPi + H+ + UMP | cytosol | 2.4.2.9 | upp | -
P1,P4-bis(5'-uridyl)-tetraphosphate uridylohydrolase | H2O + UppppU -> UTP + H+ + UMP | cytosol | 3.6.1.17 | EP13_RS03395 | -
hydrogen-carbonate:L-glutamine amido-ligase (ADP-forming, carbamate-phosphorylating) | H2O + 2 ATP + L-Glutamine + H2CO3 -> 2 ADP + Phosphate + L-Glutamate + 2 H+ + Carbamoylphosphate | cytosol | 6.3.5.5 | carA and carB | -
Carbamoyl-phosphate:L-aspartate carbamoyltransferase | L-Aspartate + Carbamoylphosphate -> Phosphate + H+ + N-Carbamoyl-L-aspartate | cytosol | 2.1.3.2 | EP13_RS02090 | -
ATP:cytidine 5'-phosphotransferase | ATP + Cytidine <-> ADP + CMP + H+ | cytosol | 2.7.1.-, 2.7.1.213, 2.7.1.48 | udk | -
ATP:thymidine 5'-phosphotransferase | ATP + Thymidine <-> ADP + H+ + dTMP | cytosol | 2.7.1.21 | EP13_RS13100 | -
ATP:dTMP phosphotransferase | ATP + H+ + dTMP <-> ADP + dTDP | cytosol | 2.7.4.12, 2.7.4.13, 2.7.4.9 | tmk | -
ATP:dTDP phosphotransferase | ATP + dTDP <-> ADP + TTP | cytosol | 2.7.4.6 | ndk | -
Deoxycytidine aminohydrolase | H2O + H+ + Deoxycytidine -> NH3 + Deoxyuridine | cytosol | 3.5.4.14, 3.5.4.5 | cdd | -
ATP:deoxyuridine 5'-phosphotransferase | ATP + Deoxyuridine <-> ADP + H+ + dUMP | cytosol | 2.7.1.21 | EP13_RS13100 | -
2'-Deoxyuridine 5'-monophosphate phosphohydrolase | H2O + dUMP -> Phosphate + Deoxyuridine | cytosol | 3.1.3.5 | surE | -
5,10-Methylenetetrahydrofolate:dUMP C-methyltransferase | 5-10-Methylenetetrahydrofolate + dUMP -> dTMP + Dihydrofolate | cytosol | 2.1.1.45 | EP13_RS02985 | -
5,6-Dihydrouracil amidohydrolase | H2O + Hydrouracil -> H+ + 3-Ureidopropanoate | cytosol | 3.5.2.2 | hydA | -
N-Carbamoyl-beta-alanine amidohydrolase | H2O + 2 H+ + 3-Ureidopropanoate -> CO2 + NH3 + beta-Alanine | cytosol | 3.5.1.6 | EP13_RS00600 and EP13_RS17535 | -
Cytidine aminohydrolase | H2O + H+ + Cytidine -> NH3 + Uridine | cytosol | 3.5.4.5 | cdd | -
5,6-Dihydrothymine amidohydrolase | H2O + Dihydrothymine -> H+ + 3-Ureidoisobutyrate | cytosol | 3.5.2.2 | hydA | -
3-Ureidoisobutyrate amidohydrolase | H2O + 2 H+ + 3-Ureidoisobutyrate -> CO2 + NH3 + 3-Aminoisobutanoate | cytosol | 3.5.1.6 | EP13_RS00600 and EP13_RS17535 | -

Genes: cmk, ndk, EP13_RS00600, EP13_RS17535, pyrF, pyrE, pyrC, udk, EP13_RS13100, truA, truB, rluD, rluA, rluB, EP13_RS08800, rluC, EP13_RS05865, upp, EP13_RS04395, EP13_RS02090, EP13_RS03395, dcd, carA, carB, cdd, hydA, nrdB, nrdA, surE, tmk, EP13_RS10520, trxB, EP13_RS02985